One subsystem of Path2Models BMID000000141316, a genome-scale metabolic model of Vibrio vulnificus (strain YJ016): 1 reaction and 2 genes.
The model assigns no subsystems; reactions are grouped by the KEGG pathway of their KEGG reaction, so a group may be only a fragment of its pathway. Arrows are two-way because the pipeline did not curate directions.

reaction | equation | compartment | EC | gene rule | PMID
R05506 | CoA + 3-oxo-3-phenylpropionyl-CoA ⇌ acetyl-CoA(4-) + benzoyl-CoA | intracellular | 2.3.1.-, 2.3.1.16 | VV0028 or VV2441 | -

Subsystem: Ethylbenzene degradation